585528.11 (emmamglass/Gardnerella_Pangenome): Phenylalanine, tyrosine and tryptophan biosynthesis
Organism: Gardnerella vaginalis ATCC 14018 = JCM 11026
12 reactions and 12 genes.
The model file names no subsystems; reactions are grouped by the subsystem or pathway that their identifiers have in BiGG, VMH, KEGG or MetaCyc, so a group may be only a fragment of its pathway.
The model names genes by KEGG entries, such as vbr:A6E01_16510. These are probably homologs, not this organism's own genes.

reaction | equation | compartment | EC | gene rule | PMID
L-Arogenate hydro-lyase (decarboxylating) | Pretyrosine + H+ → L-Phenylalanine + H2O + CO2 | cytosol | 4.2.1.51, 4.2.1.91 | vbr:A6E01_16510 or gvg:HMPREF0421_21122 or bbay:A4V04_08065 | -
ANPRT | Anthranilate + PRPP → N-5-phosphoribosyl-anthranilate + PPi + H+ | cytosol | 2.4.2.18 | daa:AKL17_1428 | -
Shikimate 5-Dehydrogenase | Shikimate + NADP ⇌ NADPH + H+ + 3-Dehydroshikimate | cytosol | 1.1.1.25, 1.1.1.282 | gvg:HMPREF0421_20764 | -
3-DEHYDROQUINATE-DEHYDRATASE-RXN | 5-Dehydroquinate ⇌ 3-Dehydroshikimate + H2O | cytosol | 4.2.1.10 | gvg:HMPREF0421_21085 | -
Dahpsyn-Rxn.N | H2O + Phosphoenolpyruvate + D-Erythrose4-phosphate → DAHP + Phosphate | cytosol | 2.5.1.54, 4.1.2.15 | gvg:HMPREF0421_20347 | -
3-Dehydroquinate-Synthase-Rxn.D | DAHP → Phosphate + 5-Dehydroquinate | cytosol | 4.2.3.4 | gvg:HMPREF0421_21086 | -
ATP:shikimate 3-phosphotransferase | ATP + Shikimate ⇌ ADP + H+ + 3-phosphoshikimate | cytosol | 2.7.1.71 | gvg:HMPREF0421_21086 | -
3-Phosphoshikimate 1-Carboxyvinyltransferase | 3-phosphoshikimate + Phosphoenolpyruvate → Phosphate + 5-O--1-Carboxyvinyl-3-phosphoshikimate | cytosol | 2.5.1.19 | gvg:HMPREF0421_20573 | -
Chorismate Synthase | 5-O--1-Carboxyvinyl-3-phosphoshikimate → Phosphate + Chorismate | cytosol | 4.2.3.5 | gvg:HMPREF0421_21087 | -
Chorismate Mutase | Chorismate → Prephenate | cytosol | 5.4.99.5 | gvg:HMPREF0421_21122 or gvg:HMPREF0421_20057 | -
Prephenate Dehydratase | Prephenate + H+ → H2O + CO2 + Phenylpyruvate | cytosol | 4.2.1.51, 4.2.1.91 | vbr:A6E01_16510 or gvg:HMPREF0421_21122 or bbay:A4V04_08065 | -
Prephenate Dehydrogenase | NAD + Prephenate → NADH + CO2 + p-hydroxyphenylpyruvate | cytosol | 1.3.1.12 | gvg:HMPREF0421_21121 | -

Genes: gvg:HMPREF0421_21085, vbr:A6E01_16510, gvg:HMPREF0421_21122, bbay:A4V04_08065, gvg:HMPREF0421_20057, gvg:HMPREF0421_21087, daa:AKL17_1428, gvg:HMPREF0421_20764, gvg:HMPREF0421_20347, gvg:HMPREF0421_20573, gvg:HMPREF0421_21086, gvg:HMPREF0421_21121